PHAs Metabolism in an organism or community that the file does not name
Subsystem of 892 (emmaatlls/git_repository_emma), a genome-scale metabolic model of an organism or community that the file does not name. It holds 88 reactions and 4 genes.
The model file names no subsystems; reactions are grouped by the subsystem or pathway that their identifiers have in BiGG, VMH, KEGG or MetaCyc, so a group may be only a fragment of its pathway.

1. 3 Hydroxyacyl ACPCoA Transacylase (3HAACOAT140)
   (R)-3-Hydroxytetradecanoyl-[acyl-carrier protein] + CoA <=> Acyl carrier protein + (R)-3-hydroxytetradecanoyl-coa  (cytosol)

2. R hydroxy acyl CoA thioesterase  C140 (RHACOAE140)
   (R)-3-hydroxytetradecanoyl-coa + H2O => 3 Hydroxytetradecanoic acid + CoA + H+  (cytosol)
   Genes: OIDAAP_03666

3. R 3 Hydroxyacid Acyl CoA Synthetase  C140 (ACSPHAC140)
   3 Hydroxytetradecanoic acid + ATP + CoA => (R)-3-hydroxytetradecanoyl-coa + AMP + Diphosphate  (cytosol)
   Genes: OIDAAP_05082

4. 3R  3 Hydroxyacyl CoANADP oxidoreductase (RHACOAR140), EC 1.1.1.36
   3-Oxotetradecanoyl-CoA + H+ + NADPH <=> (R)-3-hydroxytetradecanoyl-coa + NADP+  (cytosol)
   Genes: OIDAAP_03700

5. R 3 Hydroxyacid Acyl CoA Synthetase  C40 (ACSPHAC40)
   ATP + (R)-3-Hydroxybutanoate + CoA => (R)-3-Hydroxybutyryl-CoA + AMP + Diphosphate  (cytosol)
   Genes: OIDAAP_05082

6. 3 Hydroxy 4 Acetylthiobutanoyl CoA Hydrolase (HATBH)
   3 Hydroxy 4 acetylthiobutanyl CoA + H2O => 3 Hydroxy 4 acetylthiobutanoic acid + CoA + H+  (cytosol)
   Genes: OIDAAP_03666

7. 3R  3 Hydroxyacyl CoANADP oxidoreductase (RHACOAR100), EC 1.1.1.36
   3-Oxodecanoyl-CoA + H+ + NADPH <=> (R)-Hydroxydecanoyl-CoA + NADP+  (cytosol)
   Genes: OIDAAP_03700

8. R hydroxy acyl CoA thioesterase  C100 (RHACOAE100)
   (R)-Hydroxydecanoyl-CoA + H2O => 3 hydroxydecanoic acid + CoA + H+  (cytosol)
   Genes: OIDAAP_03666

9. R 3 Hydroxyacid Acyl CoA Synthetase  C100 (ACSPHAC100)
   3 hydroxydecanoic acid + ATP + CoA => (R)-Hydroxydecanoyl-CoA + AMP + Diphosphate  (cytosol)
   Genes: OIDAAP_05082

10. 3R  3 Hydroxyacyl CoANADP oxidoreductase (RHACOAR101)
   3 oxo 4Z decenoyl CoA + H+ + NADPH <=> 3 Hydroxy 4Z decenoyl CoA + NADP+  (cytosol)
   Genes: OIDAAP_03700

11. 3 hydroxyacyl Coa dehydratase   R  3 hydroxy  4Z  decenyl CoA (RECOAH26)
   3 Hydroxy 4Z decenoyl CoA <=> 2 trans 4 cis decadienoyl CoA + H2O  (cytosol)

12. R hydroxy phenyl acyl CoA thioesterase  C101 (RHACOAEP101)
   3 Hydroxy 4Z decenoyl CoA + H2O => 3 Hydroxy 4Z decenic acid + CoA + H+  (cytosol)
   Genes: OIDAAP_03666

13. R 3 Hydroxyacid Acyl CoA Synthetase  C101 (ACSPHAC101)
   3 Hydroxy 4Z decenic acid + ATP + CoA => 3 Hydroxy 4Z decenoyl CoA + AMP + Diphosphate  (cytosol)
   Genes: OIDAAP_05082

14. R  Hydroxyacyl CoANADP oxidoreductase (RHACOAR120)
   3-Oxododecanoyl-CoA + H+ + NADPH <=> (R)-3-Hydroxydodecanoyl-CoA + NADP+  (cytosol)
   Genes: OIDAAP_03700

15. R hydroxy acyl CoA thioesterase  C120 (RHACOAE120)
   (R)-3-Hydroxydodecanoyl-CoA + H2O => 3 Hydroxydodecanoic acid + CoA + H+  (cytosol)
   Genes: OIDAAP_03666

16. R 3 Hydroxyacid Acyl CoA Synthetase  C120 (ACSPHAC120)
   3 Hydroxydodecanoic acid + ATP + CoA => (R)-3-Hydroxydodecanoyl-CoA + AMP + Diphosphate  (cytosol)
   Genes: OIDAAP_05082

17. R  Hydroxyacyl CoANADP oxidoreductase (RHACOAR121d5)
   3 oxo 5Z dodedecenyl CoA + H+ + NADPH <=> (R)-Hydroxydodecanoyl-5-en-CoA + NADP+  (cytosol)
   Genes: OIDAAP_03700

18. 3 hydroxyacyl Coa dehydratase   3R  3 hydroxy  5Z  dodedecenyl CoA (RECOAH22)
   (R)-Hydroxydodecanoyl-5-en-CoA <=> Trans cis dodedeca 2 5 dienoyl CoA + H2O  (cytosol)

19. R hydroxy acyl CoA thioesterase  C121 (RHACOAE121)
   (R)-Hydroxydodecanoyl-5-en-CoA + H2O => 3 Hydroxydodecanoic 5 en acid + CoA + H+  (cytosol)
   Genes: OIDAAP_03666

20. R 3 Hydroxyacid Acyl CoA Synthetase  C121 (ACSPHAC121)
   3 Hydroxydodecanoic 5 en acid + ATP + CoA => (R)-Hydroxydodecanoyl-5-en-CoA + AMP + Diphosphate  (cytosol)
   Genes: OIDAAP_05082

21. R  Hydroxyacyl CoANADP oxidoreductase (RHACOAR121d6)
   3 oxo 6Z dodedecenyl CoA + H+ + NADPH <=> 3 hydroxy 6Z dodedecenyl CoA + NADP+  (cytosol)
   Genes: OIDAAP_03700

22. 3 hydroxyacyl Coa dehydratase   R  3 hydroxy  6Z  dodedecenyl CoA (RECOAH25)
   3 hydroxy 6Z dodedecenyl CoA <=> Trans cis dodedec 2 6 dienoyl CoA + H2O  (cytosol)

23. R hydroxy acyl CoA thioesterase  C121d6 (RHACOAE121d6)
   3 hydroxy 6Z dodedecenyl CoA + H2O => 3 Hydroxydodecanoic 6 en acid + CoA + H+  (cytosol)
   Genes: OIDAAP_03666

24. R 3 Hydroxyacid Acyl CoA Synthetase  C121d6 (ACSPHAC121d6)
   3 Hydroxydodecanoic 6 en acid + ATP + CoA => 3 hydroxy 6Z dodedecenyl CoA + AMP + Diphosphate  (cytosol)
   Genes: OIDAAP_05082

25. R  Hydroxyacyl CoANADP oxidoreductase (RHACOAR141d5)
   3 oxo 5Z tetradecenyl CoA + H+ + NADPH <=> 3 hydroxy 5Z tetradecenyl CoA + NADP+  (cytosol)
   Genes: OIDAAP_03700

26. R hydroxy acyl CoA thioesterase  C141 (RHACOAE141d5)
   3 hydroxy 5Z tetradecenyl CoA + H2O => 3 hydroxy 5Z tetradecenic acid + CoA + H+  (cytosol)
   Genes: OIDAAP_03666

27. R 3 Hydroxyacid Acyl CoA Synthetase  C141 (ACSPHAC141d5)
   3 hydroxy 5Z tetradecenic acid + ATP + CoA => 3 hydroxy 5Z tetradecenyl CoA + AMP + Diphosphate  (cytosol)
   Genes: OIDAAP_05082

28. R  Hydroxyacyl CoANADP oxidoreductase (RHACOAR141d7)
   3 oxo 7Z tetradecenyl CoA + H+ + NADPH <=> (R)-3-hydroxy-cis-myristol-7-eoyl-CoA + NADP+  (cytosol)
   Genes: OIDAAP_03700

29. 3 hydroxyacyl Coa dehydratase   3R  3 hydroxy  7Z  tetradecenyl CoA (RECOAH21)
   (R)-3-hydroxy-cis-myristol-7-eoyl-CoA <=> H2O + Trans cis tetradeca 2 7 dienoyl CoA  (cytosol)

30. R hydroxy acyl CoA thioesterase  C141 (RHACOAE141)
   (R)-3-hydroxy-cis-myristol-7-eoyl-CoA + H2O => 3 hydroxy cis myristol 7 en + CoA + H+  (cytosol)
   Genes: OIDAAP_03666

31. R 3 Hydroxyacid Acyl CoA Synthetase  C141 (ACSPHAC141)
   3 hydroxy cis myristol 7 en + ATP + CoA => (R)-3-hydroxy-cis-myristol-7-eoyl-CoA + AMP + Diphosphate  (cytosol)
   Genes: OIDAAP_05082

32. R  Hydroxyacyl CoANADP oxidoreductase (RHACOAR142)
   3 oxo 5Z 8Z tetradec dienyl CoA + H+ + NADPH <=> 3 hydroxy 5Z 8Z tetradecedienyl CoA + NADP+  (cytosol)
   Genes: OIDAAP_03700

33. R hydroxy acyl CoA thioesterase  C142 (RHACOAE142)
   3 hydroxy 5Z 8Z tetradecedienyl CoA + H2O => 3 hydroxy 5Z 8Z tetradecedienic acid + CoA + H+  (cytosol)
   Genes: OIDAAP_03666

34. R 3 Hydroxyacid Acyl CoA Synthetase  C142 (ACSPHAC142)
   3 hydroxy 5Z 8Z tetradecedienic acid + ATP + CoA => 3 hydroxy 5Z 8Z tetradecedienyl CoA + AMP + Diphosphate  (cytosol)
   Genes: OIDAAP_05082

35. 3R  3 Hydroxyacyl CoANADP oxidoreductase (RHACOAR60), EC 1.1.1.36
   3-Oxohexanoyl-CoA + H+ + NADPH <=> (R)-Hydroxyhexanoyl-CoA + NADP+  (cytosol)
   Genes: OIDAAP_03700

36. 3 hydroxyacyl Coa dehydratase   3R  3 hydroxyhexanoyl CoA (RECOAH2)
   (R)-Hydroxyhexanoyl-CoA <=> H2O + Trans-Hex-2-enoyl-CoA  (cytosol)
   Genes: OIDAAP_02481

37. R hydroxy acyl CoA thioesterase  C60 (RHACOAE60)
   (R)-Hydroxyhexanoyl-CoA + H2O => 3 hydroxyhexanoic acid + CoA + H+  (cytosol)
   Genes: OIDAAP_03666

38. R 3 Hydroxyacid Acyl CoA Synthetase  C60 (ACSPHAC60)
   3 hydroxyhexanoic acid + ATP + CoA => (R)-Hydroxyhexanoyl-CoA + AMP + Diphosphate  (cytosol)
   Genes: OIDAAP_05082

39. 3R  3 Hydroxyacyl CoANADP oxidoreductase (RHACOAR70)
   3 oxoheptanoyl CoA + H+ + NADPH <=> 3 Hydroxyheptanoyl CoA + NADP+  (cytosol)
   Genes: OIDAAP_03700

40. 3 hydroxyacyl Coa dehydratase   3R  3 hydroxyheptanoyl CoA (RECOAH9)
   3 Hydroxyheptanoyl CoA <=> H2O + Hep 2 enoyl CoA  (cytosol)
   Genes: OIDAAP_02481

41. R hydroxy acyl CoA thioesterase  C70 (RHACOAE70)
   3 Hydroxyheptanoyl CoA + H2O => 3 hydroxyheptanoic acid + CoA + H+  (cytosol)
   Genes: OIDAAP_03666

42. R 3 Hydroxyacid Acyl CoA Synthetase  C70 (ACSPHAC70)
   3 hydroxyheptanoic acid + ATP + CoA => 3 Hydroxyheptanoyl CoA + AMP + Diphosphate  (cytosol)
   Genes: OIDAAP_05082

43. 3R  3 Hydroxyacyl CoANADP oxidoreductase (RHACOAR80), EC 1.1.1.36
   3-Oxooctanoyl-CoA + H+ + NADPH <=> (R)-Hydroxyoctanoyl-CoA + NADP+  (cytosol)
   Genes: OIDAAP_03700

44. 3 hydroxyacyl Coa dehydratase   3R  3 hydroxyoctanoyl CoA (RECOAH3)
   (R)-Hydroxyoctanoyl-CoA <=> H2O + Trans-Oct-2-enoyl-CoA  (cytosol)
   Genes: OIDAAP_02481

45. R hydroxy acyl CoA thioesterase  C80 (RHACOAE80)
   (R)-Hydroxyoctanoyl-CoA + H2O => 3 hydroxyoctanoic acid + CoA + H+  (cytosol)
   Genes: OIDAAP_03666

46. R 3 Hydroxyacid Acyl CoA Synthetase  C80 (ACSPHAC80)
   3 hydroxyoctanoic acid + ATP + CoA => (R)-Hydroxyoctanoyl-CoA + AMP + Diphosphate  (cytosol)
   Genes: OIDAAP_05082

47. 3R  3 Hydroxyacyl CoANADP oxidoreductase (RHACOAR90)
   3 Oxononanoyl CoA + H+ + NADPH <=> 3 Hydroxynonanoyl CoA + NADP+  (cytosol)
   Genes: OIDAAP_03700

48. 3 hydroxyacyl Coa dehydratase   3R  3 hydroxynonanoyl CoA (RECOAH10)
   3 Hydroxynonanoyl CoA <=> H2O + Nona 2 enoyl CoA  (cytosol)
   Genes: OIDAAP_02481

49. R hydroxy acyl CoA thioesterase  C90 (RHACOAE90)
   3 Hydroxynonanoyl CoA + H2O => 3 hydroxynonanoic acid + CoA + H+  (cytosol)
   Genes: OIDAAP_03666

50. R 3 Hydroxyacid Acyl CoA Synthetase  C90 (ACSPHAC90)
   3 hydroxynonanoic acid + ATP + CoA => 3 Hydroxynonanoyl CoA + AMP + Diphosphate  (cytosol)
   Genes: OIDAAP_05082

51. R  Hydroxyacyl CoANADP oxidoreductase (RHACOARP100)
   3 Oxophenyldecanoyl CoA + H+ + NADPH <=> 3 Hydroxyphenyldecanoyl CoA + NADP+  (cytosol)
   Genes: OIDAAP_03700

52. R hydroxy phenyl acyl CoA thioesterase  Phenyl C100 (RHACOAEP100)
   3 Hydroxyphenyldecanoyl CoA + H2O => 3 Hydroxy 10 phenyldecanoic acid + CoA + H+  (cytosol)
   Genes: OIDAAP_03666

53. R 3 Hydroxyacid Acyl CoA Synthetase  Phenyl C100 (ACSPHACP100)
   3 Hydroxy 10 phenyldecanoic acid + ATP + CoA => 3 Hydroxyphenyldecanoyl CoA + AMP + Diphosphate  (cytosol)
   Genes: OIDAAP_05082

54. R  Hydroxyacyl CoANADP oxidoreductase (RHACOARP40)
   3 Oxophenylbutanoyl CoA + H+ + NADPH <=> 3 Hydroxyphenylbutanoyl CoA + NADP+  (cytosol)
   Genes: OIDAAP_03700

55. R hydroxy phenyl acyl CoA thioesterase  Phenyl C40 (RHACOAEP40)
   3 Hydroxyphenylbutanoyl CoA + H2O => 3 Hydroxyphenylbutanoic acid + CoA + H+  (cytosol)
   Genes: OIDAAP_03666

56. R 3 Hydroxyacid Acyl CoA Synthetase  Phenyl C40 (ACSPHACP40)
   3 Hydroxyphenylbutanoic acid + ATP + CoA => 3 Hydroxyphenylbutanoyl CoA + AMP + Diphosphate  (cytosol)
   Genes: OIDAAP_05082

57. R  Hydroxyacyl CoANADP oxidoreductase (RHACOARP50)
   3 Oxophenylpentanoyl CoA + H+ + NADPH <=> 3 Hydroxyphenylpentanoyl CoA + NADP+  (cytosol)
   Genes: OIDAAP_03700

58. 3 hydroxyacyl Coa dehydratase   3R  3 hydroxyphenylpentanoyl CoA (RECOAH16)
   3 Hydroxyphenylpentanoyl CoA <=> H2O + Phenyl pent 2 enoyl CoA  (cytosol)
   Genes: OIDAAP_02481

59. R hydroxy phenyl acyl CoA thioesterase  Phenyl C50 (RHACOAEP50)
   3 Hydroxyphenylpentanoyl CoA + H2O => 3 Hydroxy 5 phenylpentanoic acic + CoA + H+  (cytosol)
   Genes: OIDAAP_03666

60. R 3 Hydroxyacid Acyl CoA Synthetase  Phenyl C50 (ACSPHACP50)
   3 Hydroxy 5 phenylpentanoic acic + ATP + CoA => 3 Hydroxyphenylpentanoyl CoA + AMP + Diphosphate  (cytosol)
   Genes: OIDAAP_05082

61. R  Hydroxyacyl CoANADP oxidoreductase (RHACOARP60)
   3 Oxophenylhexanoyl CoA + H+ + NADPH <=> 3 Hydroxyphenylhexanoyl CoA + NADP+  (cytosol)
   Genes: OIDAAP_03700

62. 3 hydroxyacyl Coa dehydratase   3R  3 hydroxyphenylhexanoyl CoA (RECOAH15)
   3 Hydroxyphenylhexanoyl CoA <=> H2O + Phenyl hexa 2 enoyl CoA  (cytosol)
   Genes: OIDAAP_02481

63. R hydroxy phenyl acyl CoA thioesterase  Phenyl C60 (RHACOAEP60)
   3 Hydroxyphenylhexanoyl CoA + H2O => 3 Hydroxy 6 phenylhexanoic acid + CoA + H+  (cytosol)
   Genes: OIDAAP_03666

64. R 3 Hydroxyacid Acyl CoA Synthetase  Phenyl C60 (ACSPHACP60)
   3 Hydroxy 6 phenylhexanoic acid + ATP + CoA => 3 Hydroxyphenylhexanoyl CoA + AMP + Diphosphate  (cytosol)
   Genes: OIDAAP_05082

65. R  Hydroxyacyl CoANADP oxidoreductase (RHACOARP70)
   3 Oxophenylheptanoyl CoA + H+ + NADPH <=> 3 Hydroxyphenylheptanoyl CoA + NADP+  (cytosol)
   Genes: OIDAAP_03700

66. 3 hydroxyacyl Coa dehydratase   3R  3 hydroxyphenylheptanoyl CoA (RECOAH14)
   3 Hydroxyphenylheptanoyl CoA <=> H2O + Phenyl hepta 2 enoyl CoA  (cytosol)
   Genes: OIDAAP_02481

67. R hydroxy phenyl acyl CoA thioesterase  Phenyl C70 (RHACOAEP70)
   3 Hydroxyphenylheptanoyl CoA + H2O => 3 Hydroxy 7 phenylheptanoic acid + CoA + H+  (cytosol)
   Genes: OIDAAP_03666

68. R 3 Hydroxyacid Acyl CoA Synthetase  Phenyl C70 (ACSPHACP70)
   3 Hydroxy 7 phenylheptanoic acid + ATP + CoA => 3 Hydroxyphenylheptanoyl CoA + AMP + Diphosphate  (cytosol)
   Genes: OIDAAP_05082

69. R  Hydroxyacyl CoANADP oxidoreductase (RHACOARP80)
   3 Oxophenyloctanoyl CoA + H+ + NADPH <=> 3 Hydroxyphenyloctanoyl CoA + NADP+  (cytosol)
   Genes: OIDAAP_03700

70. 3 hydroxyacyl Coa dehydratase   3R  3 hydroxyphenyloctanoyl CoA (RECOAH13)
   3 Hydroxyphenyloctanoyl CoA <=> H2O + Phenyl octa 2 enoyl CoA  (cytosol)
   Genes: OIDAAP_02481

71. R hydroxy phenyl acyl CoA thioesterase  Phenyl C80 (RHACOAEP80)
   3 Hydroxyphenyloctanoyl CoA + H2O => 3 Hydroxy 8 phenyloctanoic acid + CoA + H+  (cytosol)
   Genes: OIDAAP_03666

72. R 3 Hydroxyacid Acyl CoA Synthetase  Phenyl C80 (ACSPHACP80)
   3 Hydroxy 8 phenyloctanoic acid + ATP + CoA => 3 Hydroxyphenyloctanoyl CoA + AMP + Diphosphate  (cytosol)
   Genes: OIDAAP_05082

73. R  Hydroxyacyl CoANADP oxidoreductase (RHACOARP90)
   3 Oxophenylnonanoyl CoA + H+ + NADPH <=> 3 Hydroxyphenylnonanoyl CoA + NADP+  (cytosol)
   Genes: OIDAAP_03700

74. 3 hydroxyacyl Coa dehydratase   3R  3 hydroxyphenylnonanoyl CoA (RECOAH12)
   3 Hydroxyphenylnonanoyl CoA <=> H2O + Phenyl nona 2 enoyl CoA  (cytosol)
   Genes: OIDAAP_02481

75. R hydroxy phenyl acyl CoA thioesterase  Phenyl C90 (RHACOAEP90)
   3 Hydroxyphenylnonanoyl CoA + H2O => 3 Hydroxy 9 phenylnonanoic acid + CoA + H+  (cytosol)
   Genes: OIDAAP_03666

76. R 3 Hydroxyacid Acyl CoA Synthetase  Phenyl C90 (ACSPHACP90)
   3 Hydroxy 9 phenylnonanoic acid + ATP + CoA => 3 Hydroxyphenylnonanoyl CoA + AMP + Diphosphate  (cytosol)
   Genes: OIDAAP_05082

77. R  Hydroxyacyl CoANADP oxidoreductase (RHACOART60)
   3 Oxo 6 acetylthiohexanoyl CoA + H+ + NADPH <=> 3 Hydroxy 6 acetylthiohexanoyl CoA + NADP+  (cytosol)
   Genes: OIDAAP_03700

78. 3 hydroxyacyl Coa dehydratase   3R  3 hydroxy 6 acetylthiohexanoyl CoA (RECOAH19)
   3 Hydroxy 6 acetylthiohexanoyl CoA <=> 6 acetylthiohex 2 enoyl CoA + H2O  (cytosol)
   Genes: OIDAAP_02481

79. R hydroxy acetylthio acyl CoA thioesterase  Acetylthio C60 (RHACOAET60)
   3 Hydroxy 6 acetylthiohexanoyl CoA + H2O => 3 Hydroxy 6acetylthiohexanoic acid + CoA + H+  (cytosol)
   Genes: OIDAAP_03666

80. R 3 Hydroxyacid Acyl CoA Synthetase  Acetylthio C60 (ACSPHACT60)
   3 Hydroxy 6acetylthiohexanoic acid + ATP + CoA => 3 Hydroxy 6 acetylthiohexanoyl CoA + AMP + Diphosphate  (cytosol)
   Genes: OIDAAP_05082

81. R 3 Hydroxyacid Acyl CoA Synthetase  C160 (ACSPHAC160)
   3 Hydroxyhexadecanoic acid + ATP + CoA => 3 Hydroxyhexadecanoyl CoA + AMP + Diphosphate  (cytosol)
   Genes: OIDAAP_05082

82. R hydroxy acyl CoA thioesterase  C160 (RHACOAE160)
   3 Hydroxyhexadecanoyl CoA + H2O => 3 Hydroxyhexadecanoic acid + CoA + H+  (cytosol)
   Genes: OIDAAP_03666

83. R 3 Hydroxyacid Acyl CoA Synthetase  C50 (ACSPHAC50)
   3 Hydroxypentanoic acid + ATP + CoA => 3 Hydroxpypentoyl CoA + AMP + Diphosphate  (cytosol)
   Genes: OIDAAP_05082

84. 3 hydroxyacyl Coa dehydratase   3R  3 hydroxypentanoyl CoA (RECOAH8)
   3 Hydroxpypentoyl CoA <=> H2O + Pent-2-enoyl-CoA  (cytosol)
   Genes: OIDAAP_02481

85. R hydroxy acyl CoA thioesterase  C50 (RHACOAE50)
   3 Hydroxpypentoyl CoA + H2O => 3 Hydroxypentanoic acid + CoA + H+  (cytosol)
   Genes: OIDAAP_03666

86. R 3 Hydroxyacid Acyl CoA Synthetase  Acetylthio C40 (ACSPHACT40)
   3 Hydroxy 4 acetylthiobutanoic acid + ATP + CoA => 3 Hydroxy 4 acetylthiobutanyl CoA + AMP + Diphosphate  (cytosol)
   Genes: OIDAAP_05082

87. 3 hydroxyacyl Coa dehydratase   3R  3 hydroxy 4 acetylthiobutanoyl CoA (RECOAH20)
   3 Hydroxy 4 acetylthiobutanyl CoA <=> 4 acetylthiobut 2 enoyl CoA + H2O  (cytosol)

88. R hydroxy acetylthio acyl CoA thioesterase  Acetylthio C40 (RHACOAET40)
   3 Hydroxy 4 acetylthiobutanyl CoA + H2O => 3 Hydroxy 4 acetylthiobutanoic acid + CoA + H+  (cytosol)
   Genes: OIDAAP_03666